bin16.fa_assembly.RAST.mdl (vicru93/Community-scale-metabolic-modelling-in-AD): Valine, leucine and isoleucine degradation
Organism: an organism or community that the file does not name
7 reactions and 8 genes.
The model file names no subsystems; reactions are grouped by the subsystem or pathway that their identifiers have in BiGG, VMH, KEGG or MetaCyc, so a group may be only a fragment of its pathway.

1. Propanoyl-CoA:carbon-dioxide ligase (ADP-forming), EC 6.4.1.3
   ATP + Propionyl-CoA + H2CO3 => ADP + Phosphate + H+ + D-methylmalonyl-CoA  (cytosol)
   Genes: bin16.fa_assembly.RAST.CDS.692
   Rhea 23723; KEGG R01859; MetaNetX MNXR103100

2. L-Isoleucine:2-oxoglutarate aminotransferase, EC 2.6.1.42
   2-Oxoglutarate + L-Isoleucine <=> L-Glutamate + 3MOP  (cytosol)
   Genes: bin16.fa_assembly.RAST.CDS.148 and bin16.fa_assembly.RAST.CDS.193 and bin16.fa_assembly.RAST.CDS.148_mRNA and bin16.fa_assembly.RAST.CDS.193_mRNA
   Rhea 24804; KEGG R02199; MetaNetX MNXR96228

3. L-Valine:2-oxoglutarate aminotransferase, EC 2.6.1.42, 2.6.1.6
   2-Oxoglutarate + L-Valine <=> L-Glutamate + 3-Methyl-2-oxobutanoate  (cytosol)
   Genes: bin16.fa_assembly.RAST.CDS.148 and bin16.fa_assembly.RAST.CDS.193 and bin16.fa_assembly.RAST.CDS.148_mRNA and bin16.fa_assembly.RAST.CDS.193_mRNA
   Rhea 24816; KEGG R01214; MetaNetX MNXR96230

4. L-Leucine:2-oxoglutarate aminotransferase, EC 2.6.1.42, 2.6.1.6, 2.6.1.67
   2-Oxoglutarate + L-Leucine <=> L-Glutamate + 4MOP  (cytosol)
   Genes: bin16.fa_assembly.RAST.CDS.148 and bin16.fa_assembly.RAST.CDS.193 and bin16.fa_assembly.RAST.CDS.148_mRNA and bin16.fa_assembly.RAST.CDS.193_mRNA
   Rhea 18324; KEGG R01090; MetaNetX MNXR96229

5. L-leucine:NAD+ oxidoreductase(deaminating), EC 1.4.1.9
   H2O + NAD + L-Leucine <=> NADH + NH3 + H+ + 4MOP  (cytosol)
   Genes: bin16.fa_assembly.RAST.CDS.1828 and bin16.fa_assembly.RAST.CDS.1828_mRNA
   Rhea 12223; KEGG R01088; MetaNetX MNXR101096

6. L-Valine:NAD+ oxidoreductase(deaminating), EC 1.4.1.23, 1.4.1.9, 1.4.1.-
   H2O + NAD + L-Valine <=> NADH + NH3 + H+ + 3-Methyl-2-oxobutanoate  (cytosol)
   Genes: bin16.fa_assembly.RAST.CDS.1828 and bin16.fa_assembly.RAST.CDS.1828_mRNA
   Rhea 30766; KEGG R01434; MetaNetX MNXR105183

7. acetyl-CoA:propanoyl-CoA 2-C-acetyltransferase, EC 2.3.1.9, 2.3.1.16
   Acetyl-CoA + Propionyl-CoA <=> CoA + 2-Methylacetoacetyl-CoA  (cytosol)
   Genes: bin16.fa_assembly.RAST.CDS.1093
   Rhea 30722; KEGG R00927; MetaNetX MNXR95195

Genes: bin16.fa_assembly.RAST.CDS.692, bin16.fa_assembly.RAST.CDS.148, bin16.fa_assembly.RAST.CDS.193, bin16.fa_assembly.RAST.CDS.148_mRNA, bin16.fa_assembly.RAST.CDS.193_mRNA, bin16.fa_assembly.RAST.CDS.1828, bin16.fa_assembly.RAST.CDS.1828_mRNA, bin16.fa_assembly.RAST.CDS.1093